AGORA2 Helicobacter pylori Hp A 11: Flavonoid, isoflavonoid, and polyphenol metabolism
Organism: Helicobacter pylori Hp A 11
12 reactions and 8 genes.
Reactions are grouped by the subsystem they have in other AGORA2 strains.

1. hydroxycinnamoyl-CoA:anthocyanidin 3,5-diglucoside 5-O-glucoside-6-O-hydroxycinnamoyltransferase
   Caffeoyl-CoA + Pelargonidin 3,5-di-beta-D-glucoside <-> CoA + H+ + Pelargonidin 3-glucoside 5-caffeoylglucoside  (cytoplasm)
   Genes: HPHPA11_RS07540

2. hydroxycinnamoyl-CoA:anthocyanidin 3,5-diglucoside 5-O-glucoside-6-O-hydroxycinnamoyltransferase
   Caffeoyl-CoA + Delphinidin 3,5-diglucoside <-> CoA + Delphinidin 3-glucoside 5-caffoyl-glucoside + H+  (cytoplasm)
   Genes: HPHPA11_RS07540

3. hydroxycinnamoyl-CoA:anthocyanidin 3,5-diglucoside 5-O-glucoside-6-O-hydroxycinnamoyltransferase
   4-coumaroyl-CoA(4-) + Pelargonidin 3,5-di-beta-D-glucoside <-> Pelargonidin 3-O-beta-D-glucoside 5-O-(6-coumaroyl-beta-D-glucoside) + CoA  (cytoplasm)
   Genes: HPHPA11_RS07540

4. hydroxycinnamoyl-CoA:anthocyanidin 3,5-diglucoside 5-O-glucoside-6-O-hydroxycinnamoyltransferase
   4-coumaroyl-CoA(4-) + Delphinidin 3,5-diglucoside <-> Delphinidin 3-O-beta-D-glucoside 5-O-(6-coumaroyl-beta-D-glucoside) + CoA  (cytoplasm)
   Genes: HPHPA11_RS07540

5. hydroxycinnamoyl-CoA:anthocyanidin 3,5-diglucoside 5-O-glucoside-6-O-hydroxycinnamoyltransferase
   Caffeoyl-CoA + Cyanin <-> Cyanidin 3-glucoside 5-caffeoylglucoside + CoA + H+  (cytoplasm)
   Genes: HPHPA11_RS07540

6. hydroxycinnamoyl-CoA:anthocyanidin 3,5-diglucoside 5-O-glucoside-6-O-hydroxycinnamoyltransferase
   4-coumaroyl-CoA(4-) + Cyanin <-> Cyanidin 3-O-beta-D-glucoside 5-O-(6-coumaroyl-beta-D-glucoside) + CoA  (cytoplasm)
   Genes: HPHPA11_RS07540

7. Malonyl-CoA:anthranilate N-malonyltransferase
   anthranilate + Malonyl-CoA <-> CoA + N-Malonylanthranilate  (cytoplasm)
   Genes: HPHPA11_RS07810

8. S-adenosyl-L-methionine:16-methoxy-2,3-dihydro-3-hydroxytabersonine N-methyltransferase
   16-Methoxy-2,3-dihydro-3-hydroxytabersonine + S-Adenosyl-L-methionine <-> S-Adenosyl-L-homocysteine + Deacetoxyvindoline + H+  (cytoplasm)
   Genes: HPHPA11_RS05735 or WP_003014751.1

9. S-Adenosyl-L-methionine:5,7,4-trihydroxyflavone 4-O-methyltransferase
   S-Adenosyl-L-methionine + Apigenin <-> Acacetin + S-Adenosyl-L-homocysteine + H+  (cytoplasm)
   Genes: HPHPA11_RS08730 or WP_003016475.1

10. (R)-mandelate:NAD+ 2-oxidoreductase
   NAD+ + (R)-Mandelate <-> Benzoylformate + H+ + NADH  (cytoplasm)
   Genes: WP_003016889.1 or HPHPA11_RS09520

11. (R)-(+)-Citronellal:NAD+ Oxidoreductase
   H2O + NAD+ + (R)-(+)-Citronellal <-> Citronellate + 2 H+ + NADH  (cytoplasm)
   Genes: HPHPA11_RS09520 or WP_003016889.1

12. (S)-(-)-Citronellal:NAD+ Oxidoreductase
   H2O + NAD+ + (S)-3,7-Dimethyloct-6-enal <-> Citronellate + 2 H+ + NADH  (cytoplasm)
   Genes: HPHPA11_RS09520 or WP_003016889.1